One subsystem of 2702.465 (emmamglass/bacterialvaginosis_interactions), a genome-scale metabolic model of Gardnerella vaginalis: 12 reactions and 13 genes.
The model file names no subsystems; reactions are grouped by the subsystem or pathway that their identifiers have in BiGG, VMH, KEGG or MetaCyc, so a group may be only a fragment of its pathway.
The model names genes by KEGG entries, such as phau:PH4a_17015. These are probably homologs, not this organism's own genes.

reaction | equation | compartment | EC | gene rule | PMID
Ribokinase | D-Ribose + ATP <-> ribose-5-phosphate + ADP + H+ | cytosol | 2.7.1.15 | phau:PH4a_17015 or gvg:HMPREF0421_20202 or mbj:KQ51_01759 | -
5-phosphoribose pyrophosphorylase | ATP + ribose-5-phosphate <-> AMP + H+ + PRPP | cytosol | 2.7.6.1 | gva:HMPREF0424_1015 or gvh:HMPREF9231_0378 | -
5-phosphoribose isomerase | ribose-5-phosphate <-> D-Ribulose5-phosphate | cytosol | 5.3.1.6 | gva:HMPREF0424_0296 | -
Phosphogluconate Dehydrogenase (Decarboxylating) | 6-Phospho-D-gluconate + NADP <-> D-Ribulose5-phosphate + NADPH + CO2 | cytosol | 1.1.1.351, 1.1.1.44 | gva:HMPREF0424_0180 or snu:SPNA45_01674 | -
D-Ribulose-5-phosphate 3-epimerase | D-Ribulose5-phosphate <-> D-Xylulose5-phosphate | cytosol | 5.1.3.1 | - | -
D-Xylulose 5-Phosphate D-Glyceraldehyde-3-Phosphate-Lyase (Adding Phosphate; Acetyl-Phosphate-Forming) | D-Xylulose5-phosphate + Phosphate -> H2O + Glyceraldehyde3-phosphate + Acetylphosphate | cytosol | 4.1.2.22, 4.1.2.9 | gvg:HMPREF0421_20576 | -
TRANSALDOL-RXN | Sedoheptulose7-phosphate + Glyceraldehyde3-phosphate <-> D-Erythrose4-phosphate + 6-O-phosphonato-beta-D-fructofuranose | cytosol | 2.2.1.2 | - | -
1TRANSKETO-RXN | Glyceraldehyde3-phosphate + Sedoheptulose7-phosphate <-> ribose-5-phosphate + D-Xylulose5-phosphate | cytosol | 2.2.1.1 | - | -
Deoxyribokinase | deoxyribose-5-phosphate + ADP + H+ <-> Thyminose + ATP | cytosol | 2.7.1.15 | phau:PH4a_17015 or gvg:HMPREF0421_20202 or mbj:KQ51_01759 | -
Phosphoglucomutase | Ribose 1-phosphate <-> alpha-D-Ribose 5-phosphate | cytosol | 5.4.2.2, 5.4.2.7 | gvg:HMPREF0421_20388 or stur:STURON_00823 | -
6-phosphoglucose dehydrogenase | beta-D-Glucose 6-phosphate + NADP <-> NADPH + H+ + 6-phospho-D-glucono-1-5-lactone | cytosol | 1.1.1.49 | gva:HMPREF0424_0185 | -
6-Phosphogluconolactonase | 6-phospho-D-glucono-1-5-lactone + H2O <-> H+ + 6-Phospho-D-gluconate | cytosol | 3.1.1.31 | gva:HMPREF0424_0183 | -

Subsystem: Pentose phosphate pathway